A KEGG organism pathway
Organism: Brucella suis bv. 1 (Prokaryotes > Bacteria > Alphaproteobacteria > Brucella)
Derived from the reference map by orthology, which does not show that the pathway is active here.

Reactions
  UDP-glucose => UDP-glucuronate. UDP-glucose + H2O + 2 NAD+ <=> UDP-glucuronate + 2 NADH + 2 H+ (R00286, EC 1.1.1.22). Catalysed by UDPglucose 6-dehydrogenase: ugd (BSS2_II0520).
  D-Glucuronolactone <=> D-Glucarate. D-Glucuronolactone + NAD+ + 2 H2O <=> D-Glucarate + NADH + H+ (R02957, EC 1.2.1.3). Catalysed by aldehyde dehydrogenase (NAD+): BSS2_II0641, BSS2_II0962.
  2,5-Dioxopentanoate <=> 2-Oxoglutarate. 2,5-Dioxopentanoate + NADP+ + H2O <=> 2-Oxoglutarate + NADPH + H+ (R00264, EC 1.2.1.3). Catalysed by aldehyde dehydrogenase (NAD+): BSS2_II0641, BSS2_II0962.

The pathway described above: Ascorbate and aldarate metabolism - Brucella suis bv. 1
KEGG pathway bsf00053
Class: Metabolism > Carbohydrate metabolism
